Cysteine and methionine metabolism - Rickettsia rickettsii Colombia
KEGG pathway rrc00270
Organism: Rickettsia rickettsii Colombia (Prokaryotes > Bacteria > Alphaproteobacteria > Rickettsia)
Projected from a reference pathway through KEGG orthologs, so not all of it need apply to this organism.
Class: Metabolism > Amino acid metabolism

## Reactions
  5'-Methylthioadenosine => S-Methyl-5-thio-D-ribose 1-phosphate. 5'-Methylthioadenosine + Orthophosphate <=> Adenine + S-Methyl-5-thio-D-ribose 1-phosphate (R01402, EC 2.4.2.28). Catalysed by purine-nucleoside/S-methyl-5'-thioadenosine phosphorylase / adenosine deaminase: RPL_03790.
  L-Aspartate => 4-Phospho-L-aspartate. ATP + L-Aspartate <=> ADP + 4-Phospho-L-aspartate (R00480, EC 2.7.2.4). Catalysed by aspartate kinase: RPL_06440.
  4-Phospho-L-aspartate => L-Aspartate 4-semialdehyde. L-Aspartate 4-semialdehyde + Orthophosphate + NADP+ <=> 4-Phospho-L-aspartate + NADPH + H+ (R02291, EC 1.2.1.11). Catalysed by aspartate-semialdehyde dehydrogenase: RPL_02410.
  2-Oxobutanoate <=> (S)-2-Aminobutanoate. (S)-2-Aminobutanoate + 2-Oxoglutarate <=> 2-Oxobutanoate + L-Glutamate (R10991, EC 2.6.1.42). Catalysed by branched-chain amino acid aminotransferase: RPL_03330.
  3-Sulfino-L-alanine => 3-Sulfinylpyruvate. 3-Sulfino-L-alanine + 2-Oxoglutarate <=> 3-Sulfinylpyruvate + L-Glutamate (R02619, EC 2.6.1.1). Catalysed by aspartate aminotransferase: RPL_00690.
  L-Cysteine <=> Mercaptopyruvate. L-Cysteine + 2-Oxoglutarate <=> Mercaptopyruvate + Glutamate (R00896, EC 2.6.1.1). Catalysed by aspartate aminotransferase: RPL_00690.
  L-Cysteate <=> 3-Sulfopyruvate. L-Cysteate + 2-Oxoglutarate <=> 3-Sulfopyruvate + L-Glutamate (R02433, EC 2.6.1.1). Catalysed by aspartate aminotransferase: RPL_00690.
  (2R)-3-Sulfolactate <=> 3-Sulfopyruvate. (2R)-3-Sulfolactate + NAD+ <=> 3-Sulfopyruvate + NADH + H+ (R07136, EC 1.1.1.37). Catalysed by malate dehydrogenase: RPL_02920.
